One subsystem of SRR9219873.asm1 (Gibbons-Lab/2021_microbiome_course_data), a genome-scale metabolic model of an organism or community that the file does not name: 16 reactions and 16 genes.
The model file names no subsystems; reactions are grouped by the subsystem or pathway that their identifiers have in BiGG, VMH, KEGG or MetaCyc, so a group may be only a fragment of its pathway.

- Acetyl-CoA + H2O + 2,3,4,5-Tetrahydrodipicolinate <-> N Acetyl L 2 amino 6 oxopimelate + CoA in the cytosol. Tetrahydrodipicolinate acetyltransferase (EC 2.3.1.-, 2.3.1.89), encoded by k141_120_11. Rhea 13085, 13086; KEGG R04364; MetaNetX MNXR95864.
- N Acetyl L 2 amino 6 oxopimelate + L-Glutamate -> N6 Acetyl LL 2 6 diaminopimelate + 2-Oxoglutarate in the cytosol. Acetyl L L diaminopimelate aminotransferase, encoded by k141_23_20. MetaNetX MNXR95903.
- N6 Acetyl LL 2 6 diaminopimelate + H2O <-> LL-2,6-Diaminoheptanedioate + Acetate in the cytosol. N6 acetyl LL 2 6 diaminoheptanedioate amidohydrolase, encoded by k141_37_164. MetaNetX MNXR95477.
- L-Glutamate + 3-(Imidazol-4-yl)-2-oxopropyl phosphate <-> 2-Oxoglutarate + L-Histidinol phosphate in the cytosol. Histidinol phosphate transaminase (EC 2.6.1.9), encoded by k141_26_49. Rhea 23744, 23745; KEGG R03243; MetaNetX MNXR95852.
- 2-Oxoglutarate + L Ornithine -> L-Glutamate 5-semialdehyde + L-Glutamate in the cytosol. Ornithine transaminase (EC 2.6.1.13), encoded by k141_46_54. Rhea 25160, 25161; KEGG R00667; MetaNetX MNXR102220.
- Reduced glutathione + H2O <-> Cys Gly + L-Glutamate in the extracellular space. Gamma glutamyltransferase (EC 3.4.19.13), encoded by k141_24_89. Rhea 28807, 28808; KEGG R00494; MetaNetX MNXR100136.
- L-Glutamine + 5-[(5-phospho-1-deoxyribulos-1-ylamino)methylideneamino]-1-(5-phosphoribosyl)imidazole-4-carboxamide -> 5-Amino-1-(5-Phospho-D-ribosyl)imidazole-4-carboxamide + D-erythro-1-(Imidazol-4-yl)glycerol 3-phosphate + L-Glutamate + H+ in the cytosol. Imidazole glycerol 3 phosphate synthase (EC 2.4.2.-, 4.1.3.-), encoded by k141_26_45 or (k141_26_45 and k141_26_47). Rhea 24793, 24794; KEGG R04558; MetaNetX MNXR100811.
- D-erythro-1-(Imidazol-4-yl)glycerol 3-phosphate -> H2O + 3-(Imidazol-4-yl)-2-oxopropyl phosphate in the cytosol. Imidazoleglycerol phosphate dehydratase (EC 4.2.1.19), encoded by k141_26_48. Rhea 11040, 11041; KEGG R03457; MetaNetX MNXR100813.
- L Methionine S oxide + Reduced thioredoxin -> H2O + L-Methionine + Oxidized thioredoxin in the cytosol. L methionine S oxide reductase  trdrd (EC 1.8.4.13, 1.8.4.14), encoded by k141_21_17. KEGG R02025; MetaNetX MNXR101484.
- Hydrogen peroxide + L-Methionine -> H2O + L methionine R oxide in the cytosol. L methionine R oxide  H2O2, encoded by k141_41_193. MetaNetX MNXR101486.
- L methionine R oxide + Reduced thioredoxin -> H2O + L-Methionine + Oxidized thioredoxin in the cytosol. L methionine R oxide reductase  trdrd, encoded by k141_41_193. MetaNetX MNXR101485.
- Carbamoyl phosphate + L Ornithine <-> L-Citrulline + H+ + Phosphate in the cytosol. Ornithine carbamoyltransferase (EC 2.1.3.3), encoded by k141_101_15 or k141_101_21. Rhea 19513, 19514; KEGG R01398; MetaNetX MNXR102137.
- H2O + 1-(5-Phosphoribosyl)-AMP -> 1-(5-Phosphoribosyl)-5-[(5-phosphoribosylamino)methylideneamino]imidazole-4-carboxamide in the cytosol. Phosphoribosyl AMP cyclohydrolase (EC 3.5.4.19), encoded by k141_26_44. Rhea 20049, 20050; KEGG R04037; MetaNetX MNXR103154.
- Methanethiol + O-Succinyl-L-homoserine -> H+ + L-Methionine + Succinate in the cytosol. O succinylhomoserine lyase  methanethiol (EC 4.2.99.9), encoded by k141_73_72. MetaNetX MNXR104383.
- L-Cysteine + H2O -> Hydrogen sulfide + Ammonium + Pyruvate in the cytosol. Tryptophanase  L cysteine (EC 4.4.1.1, 4.4.1.28, 4.4.1.8), encoded by k141_73_72. Rhea 24931, 24932; KEGG R00782; MetaNetX MNXR96994.
- 2-keto-4-methylthiobutyrate + L-Aspartate -> L-Methionine + Oxaloacetate in the cytosol. 2 keto 4 methylthiobutyrate transamination, encoded by k141_116_115. MetaNetX MNXR105129.

Genes: k141_37_164, k141_120_11, k141_23_20, k141_24_89, k141_26_49, k141_26_45, k141_26_47, k141_26_48, k141_41_193, k141_21_17, k141_101_15, k141_101_21, k141_46_54, k141_26_44, k141_73_72, k141_116_115

Subsystem: Amino acids and related molecules